Exchange and demand reactions in Coprococcus eutactus 1 (metagenomic species pangenome msp_0179)
Subsystem of Gut microbiome atlas model msp_0179, a genome-scale metabolic model of Coprococcus eutactus 1 (metagenomic species pangenome msp_0179). It holds 144 reactions.

Boundary reactions, boundary, both ways: Cl-; Cu2+; Mg; Ca2+; H2O; H2; Fe2+; fe3; L-Alanine; L-Arginine; L-Asparagine; L-Aspartate; L-Cysteine; L-Glutamate; L-Glutamine; L-Histidine; L-Isoleucine; L-Leucine; L-Lysine; L-Methionine; L-Phenylalanine; L-Threonine; L-Tryptophan; L-Tyrosine; L-Valine; Glycine; L-Proline; Mn2+; Co2+; Folate; H+; Zn2+; L-Serine.

Boundary reactions, boundary, enters the system: Sulfate; Phosphate; D-Glucose; Adenosine; AMP; Deoxyadenosine; Deoxycytidine; Heme; HYXN; Inosine; LACT; L-Arabinose; Maltose; Niacin; Pyridoxal; Riboflavin; Sucrose; Thymidine; Thyminose; Uracil; Uridine; PAN; D-Fructose; D-Mannose; beta D-Galactose; Starch; Melibiose; Sulfite.

Boundary reactions, boundary, leaves the system: NH3; Biomass; Butyrate; D-Lactate; Ethanol; Formate; L-Lactate; Propionate; CO2; Acetate; Succinate; (S,S)-2,3-Butanediol; BDOH; H2S; Acetaldehyde; Choline; Acetoacetate; Formaldehyde; Fumarate; Isovaleric acid.

Boundary reactions, boundary, closed by default: Nitrite; O2; Amylotriose; BIOT; Cytidine; Cytosine; D-Alanine; Deoxyguanosine; Deoxyinosine; Deoxyuridine; D-Ribose; D-Serine; GLUM; Glycerol; GSH; Guanine; Homocysteine; L-Inositol; Ornithine; PPi; XAN; (R)-3-Hydroxybutanoate; 5'-Deoxyadenosine; BET; Calomide; Carnosine; Cbl; Citrate; Cys-Gly; Dulcose; Glycolaldehyde; Maltohexaose; Methanol; N-Acetyl-D-glucosamine; PM; Putrescine; Sorbitol; Spermidine; Taurine; Thiamin; TRHL; Oxidized glutathione; Adenine; Nicotinamide; D-Glutamate; Nitrate; N-Acetyl-D-mannosamine; Siroheme; Selenate; Menaquinone 7; 2-Demethylmenaquinone 8; Menaquinone 8; Ubiquinone-8; ABEE; Neu5Ac; indol; Nicotinamide ribonucleotide; 1,2-Diacyl-sn-glycerol dioctadecanoyl; L-Fucose; Arabinan; Amylose; Melitose; H2O2.